One subsystem of 1624.699 (emmamglass/ProbioticsAndWomensHealth), a genome-scale metabolic model of Ligilactobacillus salivarius: 69 reactions and 69 genes.
The model file names no subsystems; reactions are grouped by the subsystem or pathway that their identifiers have in BiGG, VMH, KEGG or MetaCyc, so a group may be only a fragment of its pathway.
Identifiers like lsi:HN6_00901 are KEGG genes, often of other species, which seem to stand in for this genome's matching genes.

reaction | equation | compartment | EC | gene rule | PMID
1-(5'-Phosphoribosyl)-5-Amino-4-Imidazolecarboxamide:Pyrophosphate Phosphoribosyltransferase | 5-Amino-4-imidazolecarboxyamide + PRPP → AICAR + PPi + H+ | cytosol | 2.4.2.7 | lsi:HN6_00901 or syf:Synpcc7942_2454 | -
6-N-(1,2-Dicarboxyethyl)Amp Amp-Lyase | SAICAR ⇌ Fumarate + AICAR | cytosol | 4.3.2.2 | lsj:LSJ_0565 | -
6-N-(1,2-dicarboxyethyl)AMP AMP-lyase | Adenylosuccinate ⇌ AMP + Fumarate | cytosol | 4.3.2.2 | lsj:LSJ_0565 | -
10-Formyltetrahydrofolate:5'-phosphoribosyl-5-amino-4- | 10-Formyltetrahydrofolate + AICAR ⇌ FAICAR + Tetrahydrofolate | cytosol | 2.1.2.3 | lsi:HN6_00589 | -
Phosphoribosylglycinamide Formyltransferase | 10-Formyltetrahydrofolate + GAR ⇌ H+ + Tetrahydrofolate + N-Formyl-GAR | cytosol | 2.1.2.2 | lsl:LSL_0669 | -
Phosphoribosylformylglycinamidine Synthase | H2O + ATP + L-Glutamine + N-Formyl-GAR → ADP + Phosphate + L-Glutamate + H+ + 5'-Phosphoribosylformylglycinamidine | cytosol | 6.3.5.3 | taci:TDSAC_1210 or tnr:Thena_1233 | -
Phosphoribosylformylglycinamidine Cyclo-Ligase | 5'-Phosphoribosylformylglycinamidine + ATP ⇌ ADP + Phosphate + H+ + AIR | cytosol | 6.3.3.1 | lsj:LSJ_0718 or bpro:PMF13cell1_05378 | -
5-Amino-1-(5-Phospho-D-Ribosyl)Imidazole:Carbon-Dioxide Ligase (Adp-Forming) | H2CO3 + AIR + ATP → 5-phosphoribosyl-5-carboxyaminoimidazole + ADP + Phosphate + 2 H+ | cytosol | 6.3.4.18 | lsi:HN6_01126 or lsj:LSJ_0564 | -
IMP 1,2-hydrolase (decyclizing) | FAICAR → H2O + IMP | cytosol | 2.1.2.3, 3.5.4.10 | lsi:HN6_00589 | -
ADENYLOSUCCINATE-SYNTHASE-RXN | GTP + L-Aspartate + IMP → GDP + Adenylosuccinate + Phosphate + 2 H+ | cytosol | 6.3.4.4 | lsj:LSJ_1769c | -
IMP dehydrogenase | H2O + NAD + IMP ⇌ XMP + NADH + H+ | cytosol | 1.1.1.205 | mfs:MFS40622_0148 or mja:MJ_1616 or lsi:HN6_01208 | -
Gmp Synthetase | ATP + NH3 + XMP → PPi + AMP + 3 H+ + GMP | cytosol | 6.3.4.1, 6.3.5.2 | lsi:HN6_01288 or cbg:CbuG_1232 or eda:GWR55_08285 | -
Inosine-5'-Phosphate:Nadp+ Oxidoreductase (Aminating) | NADPH + 2 H+ + GMP → NADP + NH3 + IMP | cytosol | 1.6.6.8, 1.7.1.7 | lsl:LSL_1139 | -
5'-AMP nucleotidase | H2O + IMP ⇌ Phosphate + Inosine | cytosol | 3.1.3.5, 3.1.3.99 | bana:BARAN1_0251 | -
Inosinase | Inosine + H2O ⇌ HYXN + beta-D-Ribofuranose | cytosol | 3.2.2.1, 3.2.2.2 | lsl:LSL_1528 or lsi:HN6_00677 | -
Adenine aminohydrolase | H2O + H+ + Adenine ⇌ HYXN + NH3 | cytosol | 3.5.4.2 | lsi:HN6_00770 or lsl:LSL_0929 | -
Hypoxanthine Phosphoribosyltransferase | PRPP + HYXN → PPi + H+ + IMP | cytosol | 2.4.2.8 | lsl:LSL_1354 | -
Guanosine ribohydrolase | Guanosine + H2O ⇌ Guanine + beta-D-Ribofuranose | cytosol | 3.2.2.1 | lsl:LSL_1528 or lsi:HN6_00677 | -
Diphosphate 5-Phospho-Alpha-D-Ribosyltransferase | Guanine + PRPP → GMP + PPi + H+ | cytosol | 2.4.2.22, 2.4.2.7, 2.4.2.8 | lsi:HN6_00901 or dap:Dacet_2151 or lsl:LSL_1309 or lsl:LSL_1354 or syf:Synpcc7942_2454 | -
Guanylate Kinase | ATP + H+ + GMP ⇌ ADP + GDP | cytosol | 2.7.4.8 | lsl:LSL_0611 | -
5'-AMP nucleotidase | H2O + GMP ⇌ Phosphate + Guanosine | cytosol | 3.1.3.5 | bana:BARAN1_0251 | -
N-Ribosyladenine Ribohydrolase | H2O + Adenosine ⇌ Adenine + beta-D-Ribofuranose | cytosol | 3.2.2.1, 3.2.2.7 | lsl:LSL_1528 or lsi:HN6_00677 | -
ADENPRIBOSYLTRAN-RXN | PRPP + Adenine → PPi + AMP + H+ | cytosol | 2.4.2.7, 2.4.2.8 | lsi:HN6_00901 or lsl:LSL_1354 or syf:Synpcc7942_2454 | -
Amp Phosphoribohydrolase | H2O + AMP ⇌ alpha-D-Ribose 5-phosphate + Adenine | cytosol | 3.2.2.4 | oai:OLEAN_C05120 | -
GMP synthase | H2O + ATP + L-Glutamine + XMP → PPi + AMP + L-Glutamate + 3 H+ + GMP | cytosol | 6.3.5.2 | lsi:HN6_01288 or cbg:CbuG_1232 or eda:GWR55_08285 | -
Xanthosine 5'-Phosphate Phosphohydrolase | H2O + XMP → Phosphate + Xanthosine | cytosol | 3.1.3.5 | bana:BARAN1_0251 | -
RXN0-363 | Xanthosine + H2O ⇌ D-Ribose + XAN | cytosol | 3.2.2.1, 3.2.2.8 | lsl:LSL_1528 or lsi:HN6_00677 | -
Xmp:Pyrophosphate Phosphoribosyltransferase | XAN + PRPP → PPi + H+ + XMP | cytosol | 2.4.2.22, 2.4.2.8 | dap:Dacet_2151 or lsl:LSL_1309 or lsl:LSL_1354 | -
ATP:IDP phosphotransferase | IDP + ATP ⇌ ITP + ADP | cytosol | 2.7.4.6 | lsl:LSL_1936 | -
Inosine 5'-triphosphate pyrophosphohydrolase | H2O + ITP → PPi + 2 H+ + IMP | cytosol | 3.6.1.-, 3.6.1.19, 3.6.1.8 | lsl:LSL_1102 | -
ATP:ADP phosphatransferase | → | several | - | lsl:LSL_1936 | - Closed in the default model.
Gdp Phosphotransferase | ATP + GDP ⇌ ADP + GTP | cytosol | 2.7.4.6 | lsl:LSL_1936 | -
Atp:Didp Phosphotransferase | dIDP + ATP ⇌ dITP + ADP | cytosol | 2.7.4.6 | lsl:LSL_1936 | -
2'-Deoxyinosine-5'-triphosphate pyrophosphohydrolase | H2O + dITP → dIMP + PPi + 2 H+ | cytosol | 3.6.1.-, 3.6.1.19 | lsl:LSL_1102 | -
2'-Deoxyguanosine 5'-diphosphate:oxidized-thioredoxin | GDP + trdrd ⇌ H2O + dGDP + trdox | cytosol | 1.17.4.1 | lsj:LSJ_1214 or lsj:LSJ_1213 or jpo:G7058_09485 | -
Dgdp Phosphotransferase | dGDP + ATP ⇌ dGTP + ADP | cytosol | 2.7.4.6 | lsl:LSL_1936 | -
2'-Deoxyguanosine 5'-triphosphate diphosphohydrolase | H2O + dGTP → dGMP + PPi + 2 H+ | cytosol | 3.6.1.-, 3.6.1.19 | lsl:LSL_1102 | -
Dgmp Phosphotransferase | ATP + H+ + dGMP ⇌ ADP + dGDP | cytosol | 2.7.4.12, 2.7.4.8 | lsl:LSL_0611 | -
dATP:pyruvate O2-phosphotransferase | Phosphoenolpyruvate + H+ + dGDP ⇌ Pyruvate + dGTP | cytosol | 2.7.1.40 | lsl:LSL_0867 | -
GTP:pyruvate 2-O-phosphotransferase | GDP + Phosphoenolpyruvate + H+ ⇌ Pyruvate + GTP | cytosol | 2.7.1.40 | lsl:LSL_0867 | -
dATP:pyruvate 2-O-phosphotransferase | Phosphoenolpyruvate + H+ + dADP ⇌ Pyruvate + dATP | cytosol | 2.7.1.40 | lsl:LSL_0867 | -
Dadp Phosphotransferase | dADP + ATP ⇌ dATP + ADP | cytosol | 2.7.4.6 | lsl:LSL_1936 | -
dGTP triphosphohydrolase | H2O + dGTP ⇌ Deoxyguanosine + H+ + Triphosphate | cytosol | 3.1.5.1 | tco:Theco_1607 | -
2'-Deoxyguanosine 5'-monophosphate phosphohydrolase | H2O + dGMP → Deoxyguanosine + Phosphate | cytosol | 3.1.3.5 | bana:BARAN1_0251 | -
2'-Deoxyadenosine 5'-diphosphate:oxidized-thioredoxin | ADP + trdrd ⇌ H2O + dADP + trdox | cytosol | 1.17.4.1 | lsj:LSJ_1214 or lsj:LSJ_1213 or jpo:G7058_09485 | -
Atp:Damp Phosphotransferase | ATP + H+ + dAMP ⇌ ADP + dADP | cytosol | 2.7.4.11, 2.7.4.3 | lsl:LSL_1414 | -
XTP pyrophosphohydrolase | XTP + H2O → PPi + 2 H+ + XMP | cytosol | 3.6.1.-, 3.6.1.19, 3.6.1.66 | lsl:LSL_1102 | -
GTP diphosphohydrolase (diphosphate-forming) | H2O + GTP → PPi + 2 H+ + GMP | cytosol | 3.6.1.19, 3.6.1.8 | lsl:LSL_1102 | -
Sulfate Adenylyltransferase | PPi + APS → Sulfate + ATP | cytosol | 2.7.7.4 | fer:FNB15_04195 or bcee:V568_102001 or cad:Curi_c25190 or ttm:Tthe_1587 or ckl:CKL_1795 or kna:B0W47_02390 or brk:CWS35_01960 | -
Adenylylsulfate Kinase | ATP + APS ⇌ ADP + 3-phosphoadenylylsulfate + H+ | cytosol | 2.7.1.25 | fer:FNB15_04195 or bcee:V568_102001 or cad:Curi_c25190 or kna:B0W47_02390 or brk:CWS35_01960 | -
3.6.4.9-RXN | H2O + ATP → ADP + Phosphate + H+ | cytosol | 3.6.1.15, 3.6.1.3, 3.6.1.5 | cmq:B840_02390 or cfm:BJL90_02685 or tto:Thethe_00726 or cap:CLDAP_36590 or scx:AS200_14840 or lsi:HN6_01426 or oho:Oweho_0489 | -
APS:ATP adenylyltransferase | ATP + APS → AppppA + Sulfate + H+ | cytosol | 2.7.7.53 | mmal:CKJ54_13250 | -
ADP:ATP adenylyltransferase | ATP + ADP → Phosphate + H+ + AppppA | cytosol | 2.7.7.53 | mmal:CKJ54_13250 | -
Urate,Nadh:Oxygen Oxidoreductase (5-Hydroxyisourate Forming) | Urate + NADH + O2 + H+ → 5-Hydroxyisourate + H2O + NAD | cytosol | 1.14.13.113 | kgy:EHF36_08190 | -
Adenylate Cyclase, Nucleus | ATP → PPi + H+ + cAMP | cytosol | 4.6.1.1 | lfs:HFV01_24045 or ter:Tery_3412 or aba:Acid345_2395 | -
Adenosine 3',5'-Phosphate 5'-Nucleotidohydrolase, Nucleus | cAMP + H2O → AMP + H+ | cytosol | 3.1.4.17, 3.1.4.53 | fsy:FsymDg_3445 or ccoh:SAMEA4530647_0482 | -
Guanylate Cyclase, Nucleus | GTP → cGMP + PPi + H+ | cytosol | 4.6.1.1, 4.6.1.2 | lfs:HFV01_24045 or ter:Tery_3412 or aba:Acid345_2395 | -
Adp-Ribose Pyrophosphatase | ADPribose + H2O → AMP + 2 H+ + ribose-5-phosphate | cytosol | 3.6.1.-, 3.6.1.13, 3.6.1.21 | lsl:LSL_0857 | -
5-carboxyamino-1-(5-phospho-D-ribosyl)imidazole carboxymutase | 5'-Phosphoribosyl-4-carboxy-5-aminoimidazole → H+ + 5-phosphoribosyl-5-carboxyaminoimidazole | cytosol | 5.4.99.18 | lsl:LSL_0515 | -
Gtp Diphosphokinase | ATP + GTP ⇌ Guanosine 5'-triphosphate,3'-diphosphate + AMP + 2 H+ | cytosol | 2.7.6.5 | lsl:LSL_0822 or lsl:LSL_1305 | -
Guanosine-5'-Triphosphate,3'-Diphosphate Pyrophosphatase | H2O + Guanosine 5'-triphosphate,3'-diphosphate → Phosphate + H+ + Guanosine 3',5'-bis(diphosphate) | cytosol | 3.6.1.11, 3.6.1.40 | lsi:HN6_00213 or tav:G4V39_10830 | -
Guanosine-3',5'-bis(diphosphate) 3'-pyrophosphohydrolase | Guanosine 3',5'-bis(diphosphate) + H2O → PPi + GDP | cytosol | 3.1.7.2 | lsl:LSL_0822 | -
Glutamine Ribosylpyrophosphate 5-Phosphate Amidotransferase | H2O + L-Glutamine + PRPP → PPi + L-Glutamate + H+ + 5-Phosphoribosylamine | cytosol | 2.4.2.14 | lsl:LSL_0667 | -
Phosphoribosylglycinamide Synthetase | 5-Phosphoribosylamine + ATP + Glycine → ADP + Phosphate + H+ + GAR | cytosol | 6.3.4.13 | lsl:LSL_0671 | -
5'-Nucleotidase | H2O + AMP → Phosphate + Adenosine | cytosol | 3.1.3.5 | bana:BARAN1_0251 | -
Adenylokinase | ATP + AMP + H+ ⇌ 2 ADP | cytosol | 2.7.4.3 | lsl:LSL_1414 | -
Phosphoribosylaminoimidazole-Succinocarboxamide Synthetase | ATP + L-Aspartate + 5'-Phosphoribosyl-4-carboxy-5-aminoimidazole → ADP + Phosphate + 2 H+ + SAICAR | cytosol | 6.3.2.6 | lsi:HN6_00584 | -
ATP:deoxyadenosine 5'-phosphotransferase | Deoxyadenosine + ATP ⇌ dAMP + ADP + H+ | cytosol | 2.7.1.76 | lde:LDBND_2039 or ldb:Ldb2196 | -
2'-Deoxyadenosine 5'-monophosphate phosphohydrolase | H2O + dAMP → Phosphate + Deoxyadenosine | cytosol | 3.1.3.5 | bana:BARAN1_0251 | -

Subsystem: Purine metabolism